Atrazine degradation in Ligilactobacillus salivarius
Subsystem of Lactobacillus salivarius strain CCuG44481 (Tjmoutinho/Lactobacillus), a genome-scale metabolic model of Ligilactobacillus salivarius. It holds 4 reactions and 3 genes.
The model file names no subsystems; reactions are grouped by the subsystem or pathway that their identifiers have in BiGG, VMH, KEGG or MetaCyc, so a group may be only a fragment of its pathway.

1. rxn04779 (rxn04779_c), EC 3.5.4.-
   H2O + H+ + Cyromazine <=> NH3 + N-Cyclopropylammeline  (cytosol)
   Genes: 1624__SBML_DOT@SBML_DOT__peg_._488

2. rxn04780 (rxn04780_c), EC 3.5.4.-
   H2O + H+ + N-Cyclopropylammeline <=> NH3 + N-Cyclopropylammelide  (cytosol)
   Genes: 1624__SBML_DOT@SBML_DOT__peg_._488

3. rxn04781 (rxn04781_c), EC 3.5.4.-
   H2O + H+ + N-Cyclopropylammelide <=> Cyanuric acid + Cyclopropylamine  (cytosol)
   Genes: 1624__SBML_DOT@SBML_DOT__peg_._488

4. biuret amidohydrolase (rxn03849_c), EC 3.5.1.84
   H2O + Biuret <=> NH3 + Allophanate  (cytosol)
   Genes: 1624__SBML_DOT@SBML_DOT__peg_._406 or 1624__SBML_DOT@SBML_DOT__peg_._66